Citrate cycle (TCA cycle) in an organism or community that the file does not name
Subsystem of bin_48 (msysbio/microbetag), a genome-scale metabolic model of an organism or community that the file does not name. It holds 11 reactions and 12 genes.
The model file names no subsystems; reactions are grouped by the subsystem or pathway that their identifiers have in BiGG, VMH, KEGG or MetaCyc, so a group may be only a fragment of its pathway.

1. (S)-malate:NAD+ oxidoreductase, EC 1.1.1.299, 1.1.1.37
   L-Malate + NAD ⇌ NADH + Oxaloacetate + H+  (cytosol)
   Genes: bin_48.peg.1511

2. acetyl-CoA:oxaloacetate C-acetyltransferase (thioester-hydrolysing), EC 2.3.3.1, 2.3.3.16, 2.3.3.3
   H2O + Acetyl-CoA + Oxaloacetate → CoA + H+ + Citrate  (cytosol)
   Genes: bin_48.peg.1516 or bin_48.peg.1644

3. citrate hydro-lyase (cis-aconitate-forming), EC 4.2.1.3, 4.2.1.4
   Citrate ⇌ H2O + cis-Aconitate  (cytosol)
   Genes: bin_48.peg.199 or bin_48.peg.198

4. isocitrate hydro-lyase (cis-aconitate-forming), EC 4.2.1.3
   Isocitrate ⇌ cis-Aconitate + H2O  (cytosol)
   Genes: bin_48.peg.199 or bin_48.peg.198

5. Succinate:CoA ligase (ADP-forming), EC 6.2.1.5
   ATP + CoA + Succinate → ADP + Phosphate + Succinyl-CoA  (cytosol)
   Genes: bin_48.peg.2928 and bin_48.peg.2929

6. succinyl-CoA:enzyme N6-(dihydrolipoyl)lysine S-succinyltransferase, EC 2.3.1.61
   Succinyl-CoA + Dihydrolipoamide ⇌ CoA + S-Succinyldihydrolipoamide  (cytosol)
   Genes: bin_48.peg.235

7. 3-Carboxy-1-hydroxypropyl-ThPP:lipoamde, EC 1.2.4.2
   3-Carboxy-1-hydroxypropyl-ThPP + Lipoamide ⇌ S-Succinyldihydrolipoamide + TPP  (cytosol)
   Genes: bin_48.peg.234

8. 2-Oxoglutarate:Thiamin diphosphate 2-oxidoreductase(decarboxylating, EC 1.2.4.2
   2-Oxoglutarate + TPP + H+ → CO2 + 3-Carboxy-1-hydroxypropyl-ThPP  (cytosol)
   Genes: bin_48.peg.234

9. (S)-malate hydro-lyase (fumarate-forming), EC 4.2.1.2
   L-Malate ⇌ H2O + Fumarate  (cytosol)
   Genes: bin_48.peg.697 or bin_48.peg.216

10. Isocitrate:NADP+ oxidoreductase (decarboxylating), EC 1.1.1.42
   NADP + Isocitrate ⇌ NADPH + H+ + Oxalosuccinate  (cytosol)
   Genes: bin_48.peg.3672

11. oxalosuccinate carboxy-lyase (2-oxoglutarate-forming), EC 1.1.1.42, 4.1.1.-
   Oxalosuccinate + H+ → CO2 + 2-Oxoglutarate  (cytosol)
   Genes: bin_48.peg.3672